One subsystem of Path2Models BMID000000141295, a genome-scale metabolic model of Clostridium phytofermentans (strain ATCC 700394 / DSM 18823 / ISDg): 12 reactions and 24 genes.
The model assigns no subsystems; reactions are grouped by the KEGG pathway of their KEGG reaction, so a group may be only a fragment of its pathway. Arrows are two-way because the pipeline did not curate directions.

- a 1,2-diacylglycerol-3-phosphate + CoA <-> 1-acyl-sn-glycerol 3-phosphate + acyl-CoA in the intracellular. acyl-CoA:1-acyl-sn-glycerol-3-phosphate 2-O-acyltransferase (EC 2.3.1.51), encoded by Cphy_0233 or Cphy_1941 or Cphy_3787 or MetaCyc_GHCL_3859_MONOMER.
- CoA + 1-acyl-sn-glycerol 3-phosphate <-> acyl-CoA + sn-glycerol 3-phosphate(2-) in the intracellular. acyl-CoA:sn-glycerol-3-phosphate 1-O-acyltransferase (EC 2.3.1.15), encoded by Cphy_1893 or Cphy_2389 or Cphy_2447 or MetaCyc_GHCL_2429_MONOMER.
- H(+) + sn-glycerol 3-phosphate(2-) + ADP <-> ATP + alditol in the intracellular. ATP:glycerol 3-phosphotransferase (EC 2.7.1.30), encoded by Cphy_0041 or MetaCyc_GHCL_52_MONOMER.
- H2O + sn-glycerol 3-phosphate(2-) <-> alditol + phosphate in the intracellular. sn-glycerol-3-phosphate phosphohydrolase (EC 3.1.3.21), encoded by Cphy_0041.
- H2O + a monoacylglycerol <-> H(+) + fatty acid anion + alditol in the intracellular. 1-acylglycerol acylhydrolase (EC 3.1.1.23, 3.1.1.79), no gene assigned.
- H2O + a triacylglycerol <-> H(+) + 1,2-diacyl-sn-glycerol + fatty acid anion in the intracellular. triacylglycerol acylhydrolase (EC 3.1.1.3, 3.1.1.34, 3.1.1.79), encoded by MetaCyc_GHCL_2741_MONOMER.
- H(+) + UDP + 1,2-diacyl-3-beta-D-galactosyl-sn-glycerol <-> 1,2-diacyl-sn-glycerol + UDP-alpha-D-galactose in the intracellular. UDPgalactose:1,2-diacylglycerol 3-beta-D-galactosyltransferase (EC 2.4.1.46), encoded by MetaCyc_GHCL_1932_MONOMER.
- H(+) + a 1,2-diacylglycerol-3-phosphate + ADP <-> ATP + 1,2-diacyl-sn-glycerol in the intracellular. ATP:1,2-diacylglycerol 3-phosphotransferase (EC 2.7.1.107), encoded by MetaCyc_GHCL_246_MONOMER or MetaCyc_GHCL_3490_MONOMER.
- H(+) + NADH(2-) + glycerone <-> NAD(+) + alditol in the intracellular. glycerol:NAD+ 2-oxidoreductase (EC 1.1.1.1, 1.1.1.14, 1.1.1.287, 1.1.1.6, 1.1.99.22), no gene assigned.
- H2O + D-glyceraldehyde + NAD(+) <-> 2 H(+) + NADH(2-) + D-glycerate in the intracellular. D-Glyceraldehyde:NAD+ oxidoreductase (EC 1.2.1.3), encoded by Cphy_3041.
- H(+) + ADP + glycerone phosphate <-> ATP + glycerone in the intracellular. ATP:glycerone phosphotransferase (EC 2.7.1.29), encoded by Cphy_1262 or Cphy_1263 or MetaCyc_GHCL_1305_MONOMER or MetaCyc_GHCL_1304_MONOMER.
- 3-[alpha-D-galactosyl-(1->6)-beta-D-galactosyl]-1,2-diacyl-sn-glycerol + H2O <-> D-galactopyranose + 1,2-diacyl-3-beta-D-galactosyl-sn-glycerol in the intracellular. Digalactosyl-diacylglycerol galactohydrolase (EC 3.2.1.22), encoded by Cphy_0769 or Cphy_1936 or Cphy_2848 or Cphy_3056 or Cphy_3396.

Genes: Cphy_0233, Cphy_1941, Cphy_3787, MetaCyc_GHCL_3859_MONOMER, Cphy_1893, Cphy_2389, Cphy_2447, MetaCyc_GHCL_2429_MONOMER, Cphy_1262, Cphy_1263, MetaCyc_GHCL_1305_MONOMER, MetaCyc_GHCL_1304_MONOMER, Cphy_0041, MetaCyc_GHCL_52_MONOMER, Cphy_3041, Cphy_0769, Cphy_1936, Cphy_2848, Cphy_3056, Cphy_3396, MetaCyc_GHCL_1932_MONOMER, MetaCyc_GHCL_246_MONOMER, MetaCyc_GHCL_3490_MONOMER, MetaCyc_GHCL_2741_MONOMER

Subsystem: Glycerolipid metabolism